Nitrogen metabolism in an organism or community that the file does not name
Subsystem of SRR9275011.asm1 (Gibbons-Lab/2021_microbiome_course_data), a genome-scale metabolic model of an organism or community that the file does not name. It holds 6 reactions and 3 genes.
The model file names no subsystems; reactions are grouped by the subsystem or pathway that their identifiers have in BiGG, VMH, KEGG or MetaCyc, so a group may be only a fragment of its pathway.

1. Allantoinase, EC 3.5.2.5
   Allantoin + H2O → Allantoate + H+  (cytosol)

2. Carboxylic acid dissociation
   CO2 + H2O ⇌ Carbonic acid  (cytosol)
   Genes: k141_76_46

3. Nitrite Reductase (Ubiquinole-8, periplasm)
   2 H+ [periplasm] + Nitrite [periplasm] + 3 Ubiquinol-8 [cytosol] → 2 H2O [periplasm] + Ammonium [periplasm] + 3 Ubiquinone-8 [cytosol]

4. Ureidoglycolate hydrolase, EC 3.5.1.116, 3.5.3.19
   H2O + 2 H+ + (-)-Ureidoglycolate → CO2 + Glyoxylate + 2 Ammonium  (cytosol)

5. Glutamate dehydrogenase (NAD), EC 1.4.1.2, 1.4.1.3, 1.4.1.4
   L-Glutamate + H2O + NAD+ ⇌ 2-Oxoglutarate + 2 H+ + NADH + Ammonia  (cytosol)
   Genes: k141_76_60

6. L-glutamate ferredoxin oxidoreductase, EC 1.4.7.1
   2-Oxoglutarate + 2 Reduced ferredoxin + L-Glutamine + 2 H+ → 2 Oxidized ferredoxin + 2 L-Glutamate  (cytosol)
   Genes: k141_33_10